Pentose phosphate pathway - Halorhabdus sp. SVX81
KEGG pathway hasv00030
Organism: Halorhabdus sp. SVX81 (Prokaryotes > Archaea > Methanobacteriota > Halorhabdus)
Derived from the reference map by orthology, which does not show that the pathway is active here.
Class: Metabolism > Carbohydrate metabolism

## Pentose phosphate pathway, non-oxidative phase, fructose-6P => ribose-5P (module M00007, complete in this genome)
(1) D-Fructose 6-phosphate + D-Glyceraldehyde 3-phosphate <=> D-Erythrose 4-phosphate + D-Xylulose 5-phosphate (R01067, EC 2.2.1.1). Catalysed by transketolase: tktA1 (SVXHr_0768), tktA2 (SVXHr_0769).
(2) D-Erythrose 4-phosphate + D-Fructose 6-phosphate <=> Sedoheptulose 7-phosphate + D-Glyceraldehyde 3-phosphate. Sedoheptulose 7-phosphate + D-Glyceraldehyde 3-phosphate <=> D-Erythrose 4-phosphate + D-Fructose 6-phosphate (R08575, EC 2.2.1.2). Catalysed by transaldolase: talA (SVXHr_0770).
(3) Sedoheptulose 7-phosphate + D-Glyceraldehyde 3-phosphate <=> D-Ribose 5-phosphate + D-Xylulose 5-phosphate (R01641, EC 2.2.1.1). Catalysed by transketolase: tktA1, tktA2.
(4) D-Xylulose 5-phosphate <=> D-Ribulose 5-phosphate. D-Ribulose 5-phosphate <=> D-Xylulose 5-phosphate (R01529, EC 5.1.3.1). Catalysed by ribulose-phosphate 3-epimerase: rpe (SVXHr_0783).
(5) D-Ribulose 5-phosphate <=> D-Ribose 5-phosphate. D-Ribose 5-phosphate <=> D-Ribulose 5-phosphate (R01056, EC 5.3.1.6). Catalysed by ribose 5-phosphate isomerase A: rpiA (SVXHr_0785).

## Pentose phosphate pathway (Pentose phosphate cycle) (module M00004, partly present)
(1) beta-D-Glucose 6-phosphate => D-Glucono-1,5-lactone 6-phosphate. Reaction R02736 or R10907. No gene is listed for this step.
(2) D-Glucono-1,5-lactone 6-phosphate => 6-Phospho-D-gluconate. Reaction R02035. No gene is listed for this step.
(3) 6-Phospho-D-gluconate => D-Ribulose 5-phosphate. Reaction R01528 or R10221. No gene is listed for this step.
(4) D-Ribulose 5-phosphate <=> D-Xylulose 5-phosphate. Reaction R01529 (rpe), as in step 4 of module M00007.
(5) From the product of step 3: D-Ribulose 5-phosphate <=> D-Ribose 5-phosphate. Reaction R01056 (rpiA), as in step 5 of module M00007.
(6) D-Ribose 5-phosphate + D-Xylulose 5-phosphate <=> Sedoheptulose 7-phosphate + D-Glyceraldehyde 3-phosphate. Reaction R01641 (tktA1, tktA2), as in step 3 of module M00007.
(7) Sedoheptulose 7-phosphate + D-Glyceraldehyde 3-phosphate <=> D-Erythrose 4-phosphate + D-Fructose 6-phosphate. Reaction R08575 (talA), as in step 2 of module M00007.
(8) D-Erythrose 4-phosphate + D-Xylulose 5-phosphate <=> D-Fructose 6-phosphate + D-Glyceraldehyde 3-phosphate. Reaction R01067 (tktA1, tktA2), as in step 1 of module M00007.
(9) D-Fructose 6-phosphate <=> alpha-D-Glucose 6-phosphate. alpha-D-Glucose 6-phosphate <=> D-Fructose 6-phosphate (R13199, EC 5.3.1.9). Catalysed by glucose-6-phosphate isomerase: pgi (SVXHr_2425).
(10) alpha-D-Glucose 6-phosphate <=> beta-D-Glucose 6-phosphate (R02739, EC 5.3.1.9). Catalysed by glucose-6-phosphate isomerase: pgi.

## Further reactions
- D-Fructose 1,6-bisphosphate <=> D-Glyceraldehyde 3-phosphate. D-Fructose 1,6-bisphosphate <=> Glycerone phosphate + D-Glyceraldehyde 3-phosphate (R01068, EC 4.1.2.13). Catalysed by fructose-bisphosphate aldolase, class II: fbaA (SVXHr_1947); fructose-bisphosphate aldolase / 2-amino-3,7-dideoxy-D-threo-hept-6-ulosonate synthase: SVXHr_0435.
- 2-Dehydro-3-deoxy-6-phospho-D-gluconate <=> D-Glyceraldehyde 3-phosphate + Pyruvate (R05605, EC 4.1.2.14, 4.1.2.55). Catalysed by 2-dehydro-3-deoxy-phosphogluconate/2-dehydro-3-deoxy-6-phosphogalactonate aldolase: eda (SVXHr_0294).
- D-Ribose 5-phosphate <=> 5-Phospho-alpha-D-ribose 1-diphosphate. ATP + D-Ribose 5-phosphate <=> AMP + 5-Phospho-alpha-D-ribose 1-diphosphate (R01049, EC 2.7.6.1). Catalysed by ribose-phosphate pyrophosphokinase: prsA (SVXHr_0083), prsA2 (SVXHr_0782).
- 2-Dehydro-3-deoxy-D-gluconate => 2-Dehydro-3-deoxy-6-phospho-D-gluconate. ATP + 2-Dehydro-3-deoxy-D-gluconate <=> ADP + 2-Dehydro-3-deoxy-6-phospho-D-gluconate (R01541, EC 2.7.1.45). Catalysed by 2-dehydro-3-deoxygluconokinase: kdgK (SVXHr_1550), kdgK2 (SVXHr_2289).
- alpha-D-Glucose 6-phosphate <=> beta-D-Fructose 6-phosphate (R02740, EC 5.3.1.9). Catalysed by glucose-6-phosphate isomerase: pgi.
- D-Glycerate => 2-Phospho-D-glycerate. D-Glycerate + ATP <=> 2-Phospho-D-glycerate + ADP (R08572, EC 2.7.1.165). Catalysed by glycerate 2-kinase: gckA (SVXHr_2105).
- D-Glucose => D-Glucono-1,5-lactone. D-Glucose + Quinone <=> D-Glucono-1,5-lactone + Hydroquinone (R00305, EC 1.1.5.9). Catalysed by glucose dehydrogenase: gdh (SVXHr_2513).
- alpha-D-Ribose 1-phosphate <=> D-Ribose 5-phosphate (R01057, EC 5.4.2.7). Catalysed by phosphopentomutase: ppm (SVXHr_1804).
- 2-Deoxy-D-ribose 1-phosphate <=> 2-Deoxy-D-ribose 5-phosphate (R02749, EC 5.4.2.7). Catalysed by phosphopentomutase: ppm.
- 2-Deoxy-D-ribose 5-phosphate <=> D-Glyceraldehyde 3-phosphate. 2-Deoxy-D-ribose 5-phosphate <=> D-Glyceraldehyde 3-phosphate + Acetaldehyde (R01066, EC 4.1.2.4). Catalysed by deoxyribose-phosphate aldolase: deoC (SVXHr_1588).

## Modules complete in this genome
- PRPP biosynthesis, ribose-5P => PRPP (M00005)
- Pentose phosphate pathway, non-oxidative phase, fructose-6P => ribose-5P (M00007)
